One subsystem of filtered-Reactions.tbl (DriesClose/Validation-PaRMMoSaHN), a genome-scale metabolic model of an organism or community that the file does not name: 3 reactions and 1 gene.

reaction | equation | compartment | EC | gene rule | PMID
ATP:pyridoxal 5'-phosphotransferase | ATP + Pyridoxal -> H+ + ADP + Pyridoxal phosphate | cytosol | 2.7.1.35 | KDHFCO_02410 | -
ATP:pyridoxine 5'-phosphotransferase | ATP + Pyridoxol -> H+ + ADP + Pyridoxine phosphate | cytosol | 2.7.1.35 | KDHFCO_02410 | -
ATP:pyridoxal 5'-phosphotransferase | ATP + PM -> H+ + ADP + Pyridoxamine phosphate | cytosol | 2.7.1.35 | KDHFCO_02410 | -

Subsystem: pyridoxal 5'-phosphate salvage II (plants)